phytyl diphosphate biosynthesis in an organism or community that the file does not name
Subsystem of DS_GAPFILLED (AmDeep/Metabolic-Modelling-Project), a genome-scale metabolic model of an organism or community that the file does not name. It holds 3 reactions.
The model file names no subsystems; reactions are grouped by the subsystem or pathway that their identifiers have in BiGG, VMH, KEGG or MetaCyc, so a group may be only a fragment of its pathway.

1. dihydrogeranylgeranyl-diphosphate:NADP+ oxidoreductase, EC 1.3.1.-
   NADPH + H+ + Geranylgeranyl diphosphate → NADP + Dihydrogeranylgeranyl diphosphate  (d0)
   KEGG R08754; MetaNetX MNXR112253

2. tetrahydrogeranylgeranyl-diphosphate:NADP+ oxidoreductase, EC 1.3.1.-
   NADPH + H+ + Dihydrogeranylgeranyl diphosphate → NADP + Tetrahydrogeranylgeranyl diphosphate  (d0)
   KEGG R08755; MetaNetX MNXR112254

3. phytyl-diphosphate:NADP+ oxidoreductase, EC 1.3.1.-
   NADPH + H+ + Tetrahydrogeranylgeranyl diphosphate → NADP + Phytyl diphosphate  (d0)
   KEGG R08756; MetaNetX MNXR112255